L-proline biosynthesis III in Pseudomonas putida KT2440
Subsystem of RA8 (SystemsBioinformatics/pub-data), a genome-scale metabolic model of Pseudomonas putida KT2440. It holds 4 reactions and 5 genes.

1. ornithine aminotransferase;ornithine delta-aminotransferase;ornithine-delta-aminotransferase;ornithine delta-transaminase, EC 2.6.1.13
   2-oxoglutarate + L-ornithine <-> L-glutamate + L-glutamate-5-semialdehyde  (system)
   Genes: PP_0372 or PP_4481

2. glutamate 5-kinase;gamma-glutamyl kinase, EC 2.7.2.11
   ATP + L-glutamate -> ADP + gamma-L-glutamyl 5-phosphate  (system)
   Genes: PP_0691

3. glutamate-5-semialdehyde dehydrogenase;gamma-glutamyl phosphate reductase, EC 1.2.1.41
   gamma-L-glutamyl 5-phosphate + NADPH + H+ -> L-glutamate-5-semialdehyde + NADP+ + phosphate  (system)
   Genes: PP_4811

4. pyrroline-5-carboxylate reductase;PCA reductase, EC 1.5.1.2
   (S)-1-pyrroline-5-carboxylate + NADH-P-OR-NOP + 2 H+ -> NAD(P)+ + L-proline  (system)
   Genes: PP_5095

Genes: PP_0372, PP_4481, PP_4811, PP_5095, PP_0691